Fatty acid biosynthesis in Lactobacillus acidophilus
Subsystem of 1579.0 (lanl/friendlyNets), a genome-scale metabolic model of Lactobacillus acidophilus. It holds 6 reactions and 2 genes.
The model file names no subsystems; reactions are grouped by the subsystem or pathway that their identifiers have in BiGG, VMH, KEGG or MetaCyc, so a group may be only a fragment of its pathway.

reaction | equation | compartment | EC | gene rule | PMID
Dodecanoyl-[acyl-carrier-protein] hydrolase | Dodecanoyl-ACP + H2O -> ddca + H+ + ACP | cytosol | 3.1.2.14, 3.1.2.21 | WP_021874155.1 | -
Malonyl-CoA:[acyl-carrier-protein] S-malonyltransferase | Malonyl-CoA + H+ + ACP <-> Malonyl-acyl-carrierprotein- + CoA | cytosol | 2.3.1.39, 2.3.1.85, 2.3.1.86 | acpP [WP_003547899.1] | -
acetyl-CoA:[acyl-carrier-protein] S-acetyltransferase | Acetyl-CoA + ACP <-> Acetyl-ACP + CoA | cytosol | 2.3.1.179, 2.3.1.180, 2.3.1.38 | acpP [WP_003547899.1] | -
Oleoyl-[acyl-carrier-protein] hydrolase | hexadecanoyl-acp + H2O -> Palmitate + ACP | cytosol | 2.3.1.85, 3.1.2.14 | WP_021874155.1 | -
fatty-acyl-ACP hydrolase | Octanoyl-ACP + H2O -> octanoate + H+ + ACP | cytosol | 3.1.2.-, 3.1.2.14 | WP_021874155.1 | -
fatty-acyl-ACP hydrolase | Decanoyl-ACP + H2O -> Decanoate + H+ + ACP | cytosol | 3.1.2.-, 3.1.2.14 | WP_021874155.1 | -

Genes: WP_021874155.1, acpP